# Cardiolipin Biosynthesis CL(i-15:0/20:0/i-24:0/i-24:0) (PW335086)

Organism: Mus musculus
Category: Metabolic
Propagated by homology from PW248174

## Description
Cardiolipin (CL) is an important component of the inner mitochondrial membrane where it constitutes about 20% of the total lipid composition. It is essential for the optimal function of numerous enzymes that are involved in mitochondrial energy metabolism (Wikipedia). Cardiolipin biosynthesis occurs mainly in the mitochondria, but there also exists an alternative synthesis route for CDP-diacylglycerol that takes place in the endoplasmic reticulum. This second route may supplement this pathway. All membrane-localized enzymes are coloured dark green in the image. First, dihydroxyacetone phosphate (or glycerone phosphate) from glycolysis is used by the cytosolic enzyme glycerol-3-phosphate dehydrogenase [NAD(+)] to synthesize sn-glycerol 3-phosphate. Second, the mitochondrial outer membrane enzyme glycerol-3-phosphate acyltransferase esterifies an acyl-group to the sn-1 position of sn-glycerol 3-phosphate to form 1-acyl-sn-glycerol 3-phosphate (lysophosphatidic acid or LPA). Third, the enzyme 1-acyl-sn-glycerol-3-phosphate acyltransferase converts LPA into phosphatidic acid (PA or 1,2-diacyl-sn-glycerol 3-phosphate) by esterifying an acyl-group to the sn-2 position of the glycerol backbone. PA is then transferred to the inner mitochondrial membrane to continue cardiolipin synthesis. Fourth, magnesium-dependent phosphatidate cytidylyltransferase catalyzes the conversion of PA into CDP-diacylglycerol. Fifth, CDP-diacylglycerol--glycerol-3-phosphate 3-phosphatidyltransferase synthesizes phosphatidylglycerophosphate (PGP). Sixth, phosphatidylglycerophosphatase and protein-tyrosine phosphatase dephosphorylates PGP to form phosphatidylglycerol (PG). Last, cardiolipin synthase catalyzes the synthesis of cardiolipin by transferring a phosphatidyl group from a second CDP-diacylglycerol to PG. It requires a divalent metal cation cofactor.

## Proteins
Glycerol-3-phosphate dehydrogenase [NAD(+)], cytoplasmic (Gpd1, P13707); Glycerol-3-phosphate dehydrogenase [NAD(+)], cytoplasmic (Gpd1, Q5DTS5); 1-Acyl-sn-glycerol-3-phosphate acyltransferase epsilon (Agpat5, Q9D1E8); 1-acyl-sn-glycerol-3-phosphate acyltransferase epsilon (Agpat5, Q8CGN6); Phosphatidate cytidylyltransferase 2 (Cds2, Q99L43); Phosphatidate cytidylyltransferase 2 (Cds2, Q6NSU1); CDP-diacylglycerol--glycerol-3-phosphate 3-phosphatidyltransferase, mitochondrial (Pgs1, Q8BHF7); CDP-diacylglycerol--glycerol-3-phosphate 3-phosphatidyltransferase, mitochondrial (Pgs1, Q8R4R7); Phosphatidylglycerophosphatase and protein-tyrosine phosphatase 1 (Ptpmt1, Q66GT5); Phosphatidylglycerophosphatase and protein-tyrosine phosphatase 1 (Ptpmt1, Q9D622); Glycerol-3-phosphate acyltransferase; Cardiolipin synthase

## Genes in the diagram
Gpam, Crls1

## Metabolites
CDP-DG(i-24:0/i-24:0); Coenzyme A; Cytidine monophosphate; Cytidine triphosphate; Dihydroxyacetone phosphate; Eicosanoyl-CoA; Glycerol 3-phosphate; Hydrogen Ion; Isopentadecanoyl-CoA; LysoPA(i-15:0/0:0); NAD; NADH; PA(i-15:0/20:0); PG(16:0/16:0); Phosphate; Pyrophosphate; Water

## Reactions among these elements
1. Dihydroxyacetone phosphate + NADH => Glycerol 3-phosphate + NAD; catalysed by Glycerol-3-phosphate dehydrogenase [NAD(+)], cytoplasmic (Gpd1)
2. Isopentadecanoyl-CoA + Glycerol 3-phosphate => Coenzyme A + LysoPA(i-15:0/0:0); catalysed by Glycerol-3-phosphate acyltransferase